Pathway: Selenocompound metabolism - Escherichia coli O104:H4 2009EL-2071 (EAEC)
KEGG pathway eso00450
Organism: Escherichia coli O104:H4 2009EL-2071 (EAEC) (Prokaryotes > Bacteria > Enterobacteria > Escherichia)
Genes are placed on KEGG's reference pathway by orthology. The organism may not use every step.
Class: Metabolism > Metabolism of other amino acids

Reactions
- L-Selenocysteine => L-Alanine + Hydrogen selenide. L-Selenocysteine + Reduced acceptor <=> Hydrogen selenide + L-Alanine + Acceptor (R03599, EC 4.4.1.16). Catalysed by cysteine desulfurase / selenocysteine lyase: O3O_13800.
- Hydrogen selenide => Selenophosphoric acid. ATP + Hydrogen selenide + H2O <=> AMP + Selenophosphoric acid + Orthophosphate (R03595, EC 2.7.9.3). Catalysed by selenide, water dikinase: O3O_14485.
- L-Seryl-tRNA(Sec) + Selenophosphoric acid => L-Selenocysteinyl-tRNA(Sec). L-Seryl-tRNA(Sec) + Selenophosphoric acid <=> L-Selenocysteinyl-tRNA(Sec) + Orthophosphate (R08219, EC 2.9.1.1). Catalysed by L-seryl-tRNA(Ser) seleniumtransferase: O3O_24780.
- Selenate => Adenylyl selenate. ATP + Selenate <=> Diphosphate + Adenylyl selenate (R04929, EC 2.7.7.4). Catalysed by sulfate adenylyltransferase subunit 1: cysN (O3O_19875); sulfate adenylyltransferase subunit 2: O3O_19880.
- L-Selenocysteine => L-Selenocystathionine. O-Phosphorylhomoserine + L-Selenocysteine <=> L-Selenocystathionine + Orthophosphate (R04944, EC 2.5.1.48). Catalysed by cystathionine gamma-synthase: O3O_01205.
- L-Selenocystathionine => Selenohomocysteine. L-Selenocystathionine + H2O <=> Selenohomocysteine + Ammonia + Pyruvate (R04941, EC 4.4.1.13). Catalysed by cysteine-S-conjugate beta-lyase: O3O_21760; cysteine-S-conjugate beta-lyase: O3O_13510.
- Selenohomocysteine => L-Selenomethionine. Selenohomocysteine + 5-Methyltetrahydropteroyltri-L-glutamate <=> L-Selenomethionine + Tetrahydropteroyltri-L-glutamate (R09365, EC 2.1.1.13, 2.1.1.14). Catalysed by 5-methyltetrahydrofolate--homocysteine methyltransferase: metH (O3O_01560); 5-methyltetrahydropteroyltriglutamate--homocysteine methyltransferase: O3O_00625.
- L-Selenomethionine => Selenomethionyl-tRNA(Met). ATP + L-Selenomethionine + tRNA(Met) <=> AMP + Diphosphate + Selenomethionyl-tRNA(Met) (R04773, EC 6.1.1.10). Catalysed by methionyl-tRNA synthetase: metG (O3O_16760).
- L-Selenocysteine => L-Selenocystathionine. O-Succinyl-L-homoserine + L-Selenocysteine <=> L-Selenocystathionine + Succinate (R04946, EC 2.5.1.48). Catalysed by cystathionine gamma-synthase: O3O_01205.
- Selenate => Selenite. Selenite + H2O + Ferricytochrome c <=> Selenate + Ferrocytochrome c (R07229, EC 1.97.1.9). Catalysed by Tat-targeted selenate reductase subunit YnfE: O3O_12950; Tat-targeted selenate reductase subunit YnfF: O3O_12955; putative selenate reductase: O3O_20570; putative selenate reductase molybdopterin-binding subunit: O3O_20585; putative selenate reductase FAD-binding subunit: O3O_20580.
- Selenite => Hydrogen selenide. Hydrogen selenide + 3 NADP+ + 3 H2O <=> Selenite + 3 NADPH + 5 H+ (R03596, EC 1.8.1.9). Catalysed by thioredoxin reductase (NADPH): O3O_08380.
- Methylselenic acid => Methaneselenol. 2 NADPH + 2 H+ + Methylselenic acid <=> 2 NADP+ + 2 H2O + Methaneselenol (R09372, EC 1.8.1.9). Catalysed by thioredoxin reductase (NADPH): O3O_08380.
